threo-tetrahydrobiopterin biosynthesis in an organism or community that the file does not name
Subsystem of C_beijerinckii_791 (DriesClose/Validation-PaRMMoSaHN), a genome-scale metabolic model of an organism or community that the file does not name. It holds 5 reactions and 1 gene.

reaction | equation | compartment | EC | gene rule | PMID
GTP 7,8-8,9-dihydrolase | H2O + GTP -> 2 H+ + Formate + 7,8-Dihydroneopterin 3'-triphosphate | cytosol | 3.5.4.16 | HFBJIN_13255 | -
formamidopyrimidine nucleoside triphosphate amidohydrolase | H2O + Formamidopyrimidine nucleoside triphosphate <-> H+ + Formate + 2,5-Diaminopyrimidine nucleoside triphosphate | cytosol | 3.5.4.16 | HFBJIN_13255 | -
2,5-Diaminopyrimidine nucleoside triphosphate mutase | 2,5-Diaminopyrimidine nucleoside triphosphate <-> 2,5-Diamino-6-(5'-triphosphoryl-3',4'-trihydroxy-2'-oxopentyl)- amino-4-oxopyrimidine | cytosol | 3.5.4.16 | HFBJIN_13255 | -
2-Amino-4-hydroxy-6-(erythro-1,2,3-trihydroxypropyl) dihydropteridine triphosphate hydrolase | 2,5-Diamino-6-(5'-triphosphoryl-3',4'-trihydroxy-2'-oxopentyl)- amino-4-oxopyrimidine -> H2O + 7,8-Dihydroneopterin 3'-triphosphate | cytosol | 3.5.4.16 | HFBJIN_13255 | -
GTP 8,9-hydrolase | H2O + GTP -> H+ + Formamidopyrimidine nucleoside triphosphate | cytosol | 3.5.4.16 | HFBJIN_13255 | -